Organism: Mus musculus
Category: Metabolic

Summary:
A triglyceride (TG, triacylglycerol, TAG, or triacylglyceride) is an ester derived from glycerol and three fatty acids. Triglycerides are the main constituents of body fat in humans and other animals, as well as vegetable fat. They are also present in the blood to enable the bidirectional transference of adipose fat and blood glucose from the liver, and are a major component of human skin oils (Wikipedia). De novo biosynthesis of triglycerides is also known as the phosphatidic acid pathway, and it is mainly associated with the liver and adipose tissue. All membrane-localized enzymes are coloured dark green in the image. First, dihydroxyacetone phosphate (or glycerone phosphate) from glycolysis is used by the cytosolic enzyme glycerol-3-phosphate dehydrogenase [NAD(+)] to synthesize sn-glycerol 3-phosphate. Second, the mitochondrial outer membrane enzyme glycerol-3-phosphate acyltransferase esterifies an acyl-group to the sn-1 position of sn-glycerol 3-phosphate to form 1-acyl-sn-glycerol 3-phosphate (lysophosphatidic acid or LPA). The next three steps are localized to the endoplasmic reticulum membrane. The enzyme 1-acyl-sn-glycerol-3-phosphate acyltransferase converts LPA into phosphatidic acid (1,2-diacyl-sn-glycerol 3-phosphate) by esterifying an acyl-group to the sn-2 position of the glycerol backbone. Next, magnesium-dependent phosphatidate phosphatase catalyzes the conversion of phosphatidic acid into diacylglycerol. Last, the enzyme diacylglycerol O-acyltransferase synthesizes triacylglycerol from diacylglycerol and a fatty acyl-CoA.

Reactions:
1. NADH + Dihydroxyacetone phosphate + Hydrogen Ion => NAD + Glycerol 3-phosphate; catalysed by Glycerol-3-phosphate dehydrogenase [NAD(+)], cytoplasmic (Gpd1)
2. Nonadecanoyl-CoA + Glycerol 3-phosphate => Coenzyme A + LPA(19:0/0:0); catalysed by Glycerol-3-phosphate acyltransferase 1, mitochondrial (Gpam)
3. Transport: LPA(19:0/0:0) [Mitochondrial Outer Membrane] => LPA(19:0/0:0) [Endoplasmic Reticulum Membrane]
4. Isoheneicosanoyl-CoA + LPA(19:0/0:0) => Coenzyme A + PA(19:0/i-21:0); catalysed by 1-acyl-sn-glycerol-3-phosphate acyltransferase beta (Agpat2)
5. Water + PA(19:0/i-21:0) => DG(19:0/i-21:0/0:0) + Phosphate; catalysed by Phosphatidate phosphatase LPIN1 (Lpin1)
6. DG(19:0/i-21:0/0:0) + Isodocosanoyl-CoA => Coenzyme A + TG(19:0/i-21:0/i-22:0); catalysed by Diacylglycerol O-acyltransferase 1 (Dgat1)

Linked pathways:
Glycolysis via Dihydroxyacetone phosphate

Proteins:
Diacylglycerol O-acyltransferase 1 (Dgat1, Q9Z2A7); Glycerol-3-phosphate acyltransferase 1, mitochondrial (Gpam, Q61586); Phosphatidate phosphatase LPIN1 (Lpin1, Q91ZP3); 1-acyl-sn-glycerol-3-phosphate acyltransferase beta (Agpat2, Q8K3K7); Glycerol-3-phosphate dehydrogenase [NAD(+)], cytoplasmic (Gpd1, P13707)

Metabolites:
Coenzyme A; DG(19:0/i-21:0/0:0); Dihydroxyacetone phosphate; Glycerol 3-phosphate; Hydrogen Ion; Isodocosanoyl-CoA; Isoheneicosanoyl-CoA; LPA(19:0/0:0); NAD; NADH; Nonadecanoyl-CoA; PA(19:0/i-21:0); Phosphate; TG(19:0/i-21:0/i-22:0); Water

Pathway: De Novo Triacylglycerol Biosynthesis TG(19:0/i-21:0/i-22:0) (SMP0101732, PW102772)